One subsystem of 1328.24 (emmamglass/PATHGENN), a genome-scale metabolic model of Streptococcus anginosus: 3 reactions and 1 gene.
The model file names no subsystems; reactions are grouped by the subsystem or pathway that their identifiers have in BiGG, VMH, KEGG or MetaCyc, so a group may be only a fragment of its pathway.
The model names genes by KEGG entries, such as ccyn:CGC48_05255. These are probably homologs, not this organism's own genes.

reaction | equation | compartment | EC | gene rule | PMID
rxn07804 | Trinitrotoluene + 2 NADPH + 2 H+ <=> 4-Hydroxylamino-2,6-dinitrotoluene + H2O + 2 NADP | cytosol | 1.-.-.- | ccyn:CGC48_05255 | -
rxn07807 | 2 NADH + 2 H+ + Trinitrotoluene <=> H2O + 2 NAD + 4-Hydroxylamino-2,6-dinitrotoluene | cytosol | 1.-.-.- | ccyn:CGC48_05255 | -
rxn07832 | 2 NADH + 2 H+ + Trinitrotoluene <=> 2-Hydroxylamino-4,6-dinitrotoluene + H2O + 2 NAD | cytosol | 1.-.-.- | ccyn:CGC48_05255 | -

Subsystem: Nitrotoluene degradation